One subsystem of AGORA 1.03 Lactobacillus crispatus 125-2-CHN, a genome-scale metabolic model of Lactobacillus crispatus 125-2-CHN: 6 reactions and 14 genes.

1. b-galactosidase, EC 3.2.1.108, 3.2.1.23
   H2O + Lactose -> D-Galactose + D-glucose  (cytosol)
   Genes: 575595.3.peg.691 or (575595.3.peg.694 and 575595.3.peg.695)

2. Galactokinase
   ATP + D-Galactose -> ADP + (2R,3R,4S,5R,6R)-3,4,5-trihydroxy-6-(hydroxymethyl)oxan-2-yl phosphate + H+  (cytosol)
   Genes: 575595.3.peg.690

3. Galactose-1-Phosphate Uridylyltransferase, EC 2.7.7.10, 2.7.7.64
   (2R,3R,4S,5R,6R)-3,4,5-trihydroxy-6-(hydroxymethyl)oxan-2-yl phosphate + H+ + UTP <-> Diphosphate + UDP-D-galactose(2-)  (cytosol)
   Genes: 575595.3.peg.1187 or 575595.3.peg.1974 or 575595.3.peg.689

4. UDPglucose 4-Epimerase, EC 5.1.3.2
   UDPglucose <-> UDP-D-galactose(2-)  (cytosol)
   Genes: 575595.3.peg.696

5. UDPglucose-Hexose-1-Phosphate Uridylyltransferase, EC 2.7.7.12
   (2R,3R,4S,5R,6R)-3,4,5-trihydroxy-6-(hydroxymethyl)oxan-2-yl phosphate + UDPglucose <-> D-Glucose 1-phosphate + UDP-D-galactose(2-)  (cytosol)

6. UTP-Glucose-1-Phosphate Uridylyltransferase
   D-Glucose 1-phosphate + H+ + UTP <-> Diphosphate + UDPglucose  (cytosol)
   Genes: (575595.3.peg.1316 and 575595.3.peg.1317 and 575595.3.peg.1318) or 575595.3.peg.1941 or (575595.3.peg.971 and 575595.3.peg.972)

Subsystem: Galactose metabolism